Reactions with no subsystem in Adlercreutzia equolifaciens (part 2 of 2)
Subsystem of 446660.0 (lanl/friendlyNets), a genome-scale metabolic model of Adlercreutzia equolifaciens. It holds 207 reactions and 197 genes.

106. palmitoyl-lipoteichoic acid synthesis (n=24), linked, N-acetylglucosamine substituted (rxn10307_c0), EC 2.7.8.-
   Palmitoyllipoteichoic acid (n=24), linked, unsubstituted + 24 UDP-N-acetylglucosamine <=> Palmitoyllipoteichoic acid (n=24), linked, N-acetyl-D-glucosamine + 24 UDP  (cytosol)
   Genes: WP_117285198.1

107. methionyl aminopeptidase (rxn12638_c0)
   gly-pro-L + H2O => Glycine + L-Proline  (cytosol)
   Genes: WP_270357707.1 or WP_270358170.1 or WP_270356357.1

108. FACOAL150(anteiso) (rxn05248_c0), EC 6.2.1.3
   fa4 + ATP + CoA => fa4coa + PPi + AMP  (cytosol)
   Genes: WP_270357659.1 or WP_270357658.1 or WP_270357624.1 or WP_270356624.1

109. isopentadecanoyl-Diacylglycerol kinase (rxn10256_c0), EC 2.7.1.107
   1,2-Diisopentadecanoyl-sn-glycerol + ATP <=> 1,2-diisopentadecanoyl-sn-glycerol 3-phosphate + ADP  (cytosol)
   Genes: WP_270357344.1

110. isopentadecanoyl-phosphatidate cytidylyltransferase (rxn10223_c0), EC 2.7.7.41
   CTP + 1,2-diisopentadecanoyl-sn-glycerol 3-phosphate => PPi + H+ + CDP-1,2-diisopentadecanoylglycerol  (cytosol)
   Genes: WP_270356662.1

111. anteisopentadecanoyl-lipoteichoic acid synthesis (n=24), linked, N-acetylglucosamine substituted (rxn10314_c0), EC 2.7.8.-
   Anteisopentadecanoyllipoteichoic acid (n=24), linked, unsubstituted + 24 UDP-N-acetylglucosamine <=> Anteisopentadecanoyllipoteichoic acid (n=24), linked, N-acetyl-D-glucosamine + 24 UDP  (cytosol)
   Genes: WP_117285198.1

112. diacylglycerol kinase (n-C18:1) (rxn08300_c0), EC 2.7.1.107
   1,2-Diacyl-sn-glycerol dioctadec-11-enoyl + ATP <=> 1,2-dioctadec-11-enoyl-sn-glycerol 3-phosphate + ADP  (cytosol)
   Genes: WP_270357344.1

113. CDP-diacylglycerol synthetase (n-C18:1) (rxn08312_c0), EC 2.7.7.41
   CTP + 1,2-dioctadec-11-enoyl-sn-glycerol 3-phosphate => PPi + H+ + CDP-1,2-dioctadec-11-enoylglycerol  (cytosol)
   Genes: WP_270356662.1

114. diacylglycerol kinase (n-C16:0) (rxn08297_c0), EC 2.7.1.107
   1,2-Diacyl-sn-glycerol dihexadecanoyl + ATP => 1,2-dihexadecanoyl-sn-glycerol 3-phosphate + ADP  (cytosol)
   Genes: WP_270357344.1

115. CDP-diacylglycerol synthetase (n-C16:0) (rxn08309_c0), EC 2.7.7.41
   CTP + 1,2-dihexadecanoyl-sn-glycerol 3-phosphate => PPi + H+ + CDP-1,2-dihexadecanoylglycerol  (cytosol)
   Genes: WP_270356662.1

116. Undecaprenyl-diphospho-N-acetylmuramoyl-(N-acetylglucosamine)- (rxn03406_c0), EC 6.3.1.2
   Undecaprenyl-diphospho-N-acetylmuramoyl-(N-acetylglucosamine)-L-alanyl-D-glutamyl-L-lysyl-D-alanyl-D-alanine + ATP + NH3 => Undecaprenyl-diphospho-N-acetylmuramoyl-(N-acetylglucosamine)-L-alanyl-D-glutaminyl-L-lysyl-D-alanyl-D-alanine + ADP + Phosphate + H+  (cytosol)
   Genes: WP_022740169.1

117. guanylate kinase (GMP:dATP) (rxn09562_c0)
   dATP + H+ + GMP <=> dADP + GDP  (cytosol)
   Genes: WP_022739953.1

118. 6-methyl-3-hydroxy-octanoyl-ACP hydro-lyase (rxn05365_c0), EC 4.2.1.0
   6-methyl-3-hydroxy-octanoyl-ACP <=> 6-methyl-trans-oct-2-enoyl-ACP + H2O  (cytosol)
   Genes: WP_223900573.1

119. RNA transcription (rxn13784_c0)
   => RNA transcription  (cytosol)
   Genes: (WP_114538749.1 or WP_022738633.1) and WP_084280241.1 and WP_270357257.1 and WP_223901137.1 and WP_022740413.1 and (WP_114538749.1 or WP_022738633.1) and WP_022739821.1

120. murein D,D-carboxypeptidase (murein5p4p) (periplasm) (rxn08893_c0), EC 3.4.16.4
   two linked disacharide pentapeptide and tetrapeptide murein units (uncrosslinked, middle of chain) + H2O <=> D-Alanine + two linked disacharide tetrapeptide murein units (uncrosslinked, middle of chain)  (cytosol)
   Genes: WP_270357285.1 or WP_270358311.1

121. murein D,D-carboxypeptidase (murein5px4p) (periplasm) (rxn08890_c0), EC 3.4.16.4
   two disacharide linked murein units, pentapeptide crosslinked tetrapeptide (A2pm->D-ala) (middle of chain) + H2O <=> D-Alanine + two disacharide linked murein units, tetrapeptide corsslinked tetrapeptide (A2pm->D-ala) (middle of chain)  (cytosol)
   Genes: WP_270357285.1 or WP_270358311.1

122. D-alanine-poly(phosphoribitol) ligase (rxn10191_c0), EC 6.1.1.13
   45 ATP + 45 D-Alanine + Prenol-45n teichoic acid => 45 PPi + 45 AMP + 90 H+ + Prenol-45n teichoic acid-alanine substituted  (cytosol)

123. stearoyl-lipoteichoic acid synthesis (n=24), unlinked, D-alanine substituted (rxn10318_c0)
   24 ATP + 24 D-Alanine + Stearoyllipoteichoic acid (n=24), linked, unsubstituted => 24 PPi + 24 AMP + 48 H+ + Stearoyllipoteichoic acid (n=24), linked, D-alanine substituted  (cytosol)

124. murein D,D-endopeptidase (murein4px4p) (periplasm) (rxn08895_c0)
   two disacharide linked murein units, tetrapeptide corsslinked tetrapeptide (A2pm->D-ala) (middle of chain) + H2O <=> two linked disacharide tetrapeptide murein units (uncrosslinked, middle of chain)  (cytosol)
   Genes: WP_270357285.1 or WP_270358311.1

125. 3-hydroxyacyl-[acyl-carrier-protein] dehydratase (n-C18:1) (rxn07980_c0), EC 4.2.1.61
   (R)-3-hydroxy-cis-vacc-11-enoyl-[acyl-carrier protein] <=> trans-3-cis-11-vacceoyl-[acyl-carrier protein] + H2O  (cytosol)
   Genes: WP_223900573.1

126. aldehyde dehydrogenase (aminoacetaldehyde, NAD) (rxn05735_c0)
   Aminoacetaldehyde + H2O + NAD => NADH + Glycine + 2 H+  (cytosol)
   Genes: WP_270356575.1

127. aminopeptidase (rxn12643_c0), EC 3.4.13.18
   Ala-Leu + H2O => L-Leucine + L-Alanine  (cytosol)
   Genes: WP_270357707.1 or WP_270358170.1 or WP_270356357.1

128. FACOAL170(anteiso) (rxn05251_c0), EC 6.2.1.3
   fa12 + ATP + CoA => fa12coa + PPi + AMP  (cytosol)
   Genes: WP_270357659.1 or WP_270357658.1 or WP_270357624.1 or WP_270356624.1

129. Protein biosynthesis (rxn13782_c0)
   => Protein biosynthesis  (cytosol)
   Genes: WP_270356159.1 or WP_022740302.1 or (WP_270355981.1 and WP_270358073.1 and WP_270357568.1 and WP_270357383.1 and WP_022738039.1 and WP_270358088.1 and WP_114549283.1 and WP_022740333.1 and WP_022740161.1 and WP_022740323.1 and WP_016309207.1 and WP_022740179.1 and WP_013980746.1 and WP_022739723.1 and WP_270357479.1 and WP_022740416.1 and WP_022740956.1 and WP_270358389.1 and WP_016309215.1 and WP_022739698.1 and WP_022739722.1 and WP_022740332.1 and WP_016309237.1 and WP_270357184.1 and WP_022740957.1 and WP_022740350.1 and WP_270357482.1 and WP_270358118.1 and WP_270357198.1 and WP_022740329.1 and WP_022739620.1 and WP_022737978.1 and WP_270356638.1 and WP_022739652.1 and WP_022740348.1 and WP_114540205.1 and WP_041714614.1 and WP_270358049.1 and WP_022740322.1 and WP_022739752.1 and WP_022740349.1 and WP_270355887.1 and WP_022740305.1 and WP_270357724.1 and WP_022740330.1 and WP_022739979.1 and WP_022739946.1 and WP_016309213.1 and WP_022740122.1 and WP_022740301.1 and WP_022740325.1 and WP_270357384.1 and WP_022739447.1 and WP_022740326.1 and WP_022738031.1 and WP_016309305.1 and WP_022740352.1 and WP_270358256.1 and WP_022739929.1 and WP_022740324.1 and WP_022740414.1 and WP_270357861.1 and WP_022740170.1 and WP_016308562.1 and WP_022740353.1 and WP_022739492.1 and WP_022740415.1 and WP_022740331.1 and WP_041714699.1 and WP_016309214.1 and WP_022740162.1 and WP_084280901.1) or WP_022740627.1

130. polyphosphate kinase (rxn09176_c0), EC 2.7.4.1
   ATP + Phosphate <=> ADP + PPi  (cytosol)
   Genes: WP_270356384.1

131. aldehyde dehydrogenase (glyoxylate, NAD) (rxn05734_c0)
   Glyoxalate + H2O + NAD <=> Oxalate + NADH + 2 H+  (cytosol)
   Genes: WP_270356575.1

132. N-Acetyl-D-glucosamine(anhydrous)N-Acetylmuramyl-tripeptide amidase (rxn08073_c0)
   N-Acetyl-D-glucosamine(anhydrous)N-Acetylmuramyl-tripeptide + H2O <=> L-alanine-D-glutamate-meso-2,6-diaminoheptanedioate + N-Acetyl-D-glucosamine(anhydrous)N-Acetylmuramic acid  (cytosol)
   Genes: WP_270357090.1

133. anhydrous-N-Acetylmuramyl-tripeptide amidase (rxn08123_c0)
   1,6-anhydrous-N-Acetylmuramyl-tripeptide + H2O <=> 1,6-anhydrous-N-Acetylmuramate + L-alanine-D-glutamate-meso-2,6-diaminoheptanedioate  (cytosol)
   Genes: WP_270357090.1

134. anhydrous-N-Acetylmuramyl-tetrapeptide amidase (rxn08124_c0)
   1,6-anhydrous-N-Acetylmuramyl-tetrapeptide + H2O <=> L-alanine-D-glutamate-meso-2,6-diaminoheptanedioate-D-alanine + 1,6-anhydrous-N-Acetylmuramate  (cytosol)
   Genes: WP_270357090.1

135. N-Acetyl-D-glucosamine(anhydrous)N-Acetylmuramyl-tetrapeptide amidase (rxn08076_c0)
   N-Acetyl-D-glucosamine(anhydrous)N-Acetylmuramyl-tetrapeptide + H2O <=> L-alanine-D-glutamate-meso-2,6-diaminoheptanedioate-D-alanine + N-Acetyl-D-glucosamine(anhydrous)N-Acetylmuramic acid  (cytosol)
   Genes: WP_270357090.1

136. isohexadecanoyl-Diacylglycerol kinase (rxn10258_c0), EC 2.7.1.107
   1,2-Diisohexadecanoyl-sn-glycerol + ATP => ADP + 1,2-diisohexadecanoyl-sn-glycerol 3-phosphate  (cytosol)
   Genes: WP_270357344.1

137. isohexadecanoyl-phosphatidate cytidylyltransferase (rxn10225_c0), EC 2.7.7.41
   1,2-diisohexadecanoyl-sn-glycerol 3-phosphate + CTP => CDP-1,2-diisohexadecanoylglycerol + PPi + H+  (cytosol)
   Genes: WP_270356662.1

138. Lysophospholipase L2 (2-acylglycerophosphoglycerol, n-C14:1) (rxn08847_c0), EC 3.1.1.5
   2-Acyl-sn-glycero-3-phosphoglycerol tetradec-7-enoyl + H2O => H+ + Glycerophosphoglycerol + tetradecenoate  (cytosol)
   Genes: WP_270357140.1

139. diacylglycerol kinase (n-C18:0) (rxn08299_c0), EC 2.7.1.107
   1,2-Diacyl-sn-glycerol dioctadecanoyl + ATP => ADP + 1,2-dioctadecanoyl-sn-glycerol 3-phosphate  (cytosol)
   Genes: WP_270357344.1

140. CDP-diacylglycerol synthetase (n-C18:0) (rxn08311_c0), EC 2.7.7.41
   1,2-dioctadecanoyl-sn-glycerol 3-phosphate + CTP => CDP-1,2-dioctadecanoylglycerol + PPi + H+  (cytosol)
   Genes: WP_270356662.1

141. Phosphatidylserine syntase (n-C18:0) (rxn09210_c0), EC 2.7.8.8
   L-Serine + CDP-1,2-dioctadecanoylglycerol => CMP + 2 H+ + phosphatidylserine dioctadecanoyl  (cytosol)

142. Phosphatidylserine decarboxylase (n-C18:0) (rxn09202_c0), EC 4.1.1.65
   phosphatidylserine dioctadecanoyl + 2 H+ => CO2 + phosphatidylethanolamine dioctadecanoyl  (cytosol)

143. 1-octadec-7-enoyl-sn-glycerol 3-phosphate O-acyltransferase (n-C18:1) (rxn08089_c0), EC 2.3.1.51
   Octadecenoyl-ACP + H+ + 1-octadec-11-enoyl-sn-glycerol 3-phosphate => ACP + 1,2-dioctadec-11-enoyl-sn-glycerol 3-phosphate  (cytosol)
   Genes: WP_270357231.1

144. 13-methyl-3-hydroxy-tetra-decanoyl-ACP hydro-lyase (rxn05402_c0), EC 4.2.1.0
   13-methyl-3-hydroxy-tetra-decanoyl-ACP <=> 13-methyl-trans-tetra-dec-2-enoyl-ACP + H2O  (cytosol)
   Genes: WP_223900573.1

145. isoheptadecanoyl-Diacylglycerol kinase (rxn10253_c0), EC 2.7.1.107
   1,2-Diisoheptadecanoyl-sn-glycerol + ATP <=> 1,2-diisoheptadecanoyl-sn-glycerol 3-phosphate + ADP  (cytosol)
   Genes: WP_270357344.1

146. isoheptadecanoyl-phosphatidate cytidylyltransferase (rxn10220_c0), EC 2.7.7.41
   CTP + 1,2-diisoheptadecanoyl-sn-glycerol 3-phosphate => PPi + H+ + CDP-1,2-diisoheptadecanoylglycerol  (cytosol)
   Genes: WP_270356662.1

147. 3-hydroxyacyl-[acyl-carrier-protein] dehydratase (n-C18:0) (rxn07979_c0), EC 4.2.1.61
   R-3-Hydroxyoctadecanoyl-acyl-carrierprotein- <=> trans-octadec-2-enoyl-[acyl-carrier protein] + H2O  (cytosol)
   Genes: WP_223900573.1

148. 3-Oxooctodecanoyl-ACP:malonyl-[acyl-carrier-protein] C-acyltransferase (decarboxylating) (rxn05460_c0), EC 2.3.1.0
   hexadecanoyl-acp + Malonyl-acyl-carrierprotein- => CO2 + ACP + 3-Oxooctodecanoyl-ACP  (cytosol)
   Genes: WP_270358196.1

149. 3-Hydroxyoctodecanoyl-ACP:NADP+ oxidoreductase (rxn05461_c0), EC 1.1.1.0
   3-Oxooctodecanoyl-ACP + NADPH + H+ <=> 3-Hydroxyoctodecanoyl-ACP + NADP  (cytosol)
   Genes: WP_022739301.1

150. trans-Octodec-2-enoyl-ACP hydro-lyase (rxn05462_c0), EC 4.2.1.0
   3-Hydroxyoctodecanoyl-ACP <=> trans-Octodec-2-enoyl-ACP + H2O  (cytosol)
   Genes: WP_223900573.1

151. isopentadecanoyl-lipoteichoic acid synthesis (n=24), linked, N-acetylglucosamine substituted (rxn10313_c0), EC 2.7.8.-
   Isopentadecanoyllipoteichoic acid (n=24), linked, unsubstituted + 24 UDP-N-acetylglucosamine <=> Isopentadecanoyllipoteichoic acid (n=24), linked, N-acetyl-D-glucosamine + 24 UDP  (cytosol)
   Genes: WP_117285198.1

152. anteisopentadecanoyl-Diacylglycerol kinase (rxn10257_c0), EC 2.7.1.107
   1,2-Dianteisopentadecanoyl-sn-glycerol + ATP <=> ADP + 1,2-dianteisopentadecanoyl-sn-glycerol 3-phosphate  (cytosol)
   Genes: WP_270357344.1

153. anteisopentadecanoyl-phosphatidate cytidylyltransferase (rxn10224_c0), EC 2.7.7.41
   1,2-dianteisopentadecanoyl-sn-glycerol 3-phosphate + CTP => PPi + H+ + CDP-1,2-dianteisopentadecanoylglycerol  (cytosol)
   Genes: WP_270356662.1

154. 9-methyl-3-hydroxy-decanoyl-ACP hydro-lyase (rxn05394_c0), EC 4.2.1.0
   9-methyl-3-hydroxy-decanoyl-ACP <=> 9-methyl-trans-dec-2-enoyl-ACP + H2O  (cytosol)
   Genes: WP_223900573.1

155. Lysophospholipase L2 (2-acylglycerophosphoethanolamine, n-C14:1) (rxn08840_c0), EC 3.1.1.5
   2-Acyl-sn-glycero-3-phosphoethanolamine tetradec-7-enoyl + H2O => H+ + Glycerophosphoethanolamine + tetradecenoate  (cytosol)
   Genes: WP_270357140.1

156. FACOAL140(ISO) (rxn05247_c0), EC 6.2.1.3
   fa1 + ATP + CoA => fa1coa + PPi + AMP  (cytosol)
   Genes: WP_270357659.1 or WP_270357658.1 or WP_270357624.1 or WP_270356624.1

157. Carnitine-CoA Ligase (rxn08255_c0)
   ATP + CoA + Carnitine => ADP + Phosphate + Carnitinyl-CoA  (cytosol)
   Genes: WP_270357630.1 or WP_270357630.1

158. Glycerone phosphate phosphohydrolase (alkaline optimum) (rxn00743_c0), EC 3.1.3.1, 3.1.3.2
   H2O + Glycerone-phosphate => Glycerone + Phosphate  (cytosol)
   Genes: WP_270356733.1

159. FACOAL170(ISO) (rxn05252_c0), EC 6.2.1.3
   fa11 + ATP + CoA => fa11coa + PPi + AMP  (cytosol)
   Genes: WP_270357659.1 or WP_270357658.1 or WP_270357624.1 or WP_270356624.1

160. Lysophospholipase L1 (2-acylglycerophosphoethanolamine, n-C18:0) (periplasm) (rxn08808_c0), EC 3.1.1.5
   H2O + H+ + L-2-Lysophosphatidylethanolamine => Glycerophosphoethanolamine + ocdca  (cytosol)
   Genes: WP_270357140.1

161. D-glucose-6-phosphate aldose-ketose-isomerase (rxn00558_c0), EC 5.3.1.9
   D-glucose-6-phosphate <=> D-fructose-6-phosphate  (cytosol)
   Genes: WP_270356541.1

162. FACOAL150(ISO) (rxn05249_c0), EC 6.2.1.3
   fa3 + ATP + CoA => fa3coa + PPi + AMP  (cytosol)
   Genes: WP_270357659.1 or WP_270357658.1 or WP_270357624.1 or WP_270356624.1

163. isohexadecanoyl-lipoteichoic acid synthesis (n=24), linked, N-acetylglucosamine substituted (rxn10315_c0), EC 2.7.8.-
   Isohexadecanoyllipoteichoic acid (n=24), linked, unsubstituted + 24 UDP-N-acetylglucosamine <=> Isohexadecanoyllipoteichoic acid (n=24), linked, N-acetyl-D-glucosamine + 24 UDP  (cytosol)
   Genes: WP_117285198.1

164. Lysophospholipase L2 (2-acylglycerophosphotidate, n-C14:1) (rxn08819_c0), EC 3.1.1.5
   2-tetradec-7-enoyl-sn-glycerol 3-phosphate + H2O => 2 H+ + Glycerol-3-phosphate + tetradecenoate  (cytosol)
   Genes: WP_270357140.1

165. murein D,D-endopeptidase (murein4px4px4p) (periplasm) (rxn08898_c0)
   three disacharide linked murein units (tetrapeptide crosslinked tetrapeptide (A2pm->D-ala) & tetrapeptide corsslinked tetrapeptide (A2pm->D-ala)) (middle of chain) + H2O <=> three disacharide linked murein units (tetrapeptide crosslinked tetrapeptide (A2pm->D-ala), one uncrosslinked tetrapaptide) (middle of chain)  (cytosol)
   Genes: WP_270357285.1 or WP_270358311.1

166. diacylglycerol kinase (n-C12:0) (rxn08294_c0), EC 2.7.1.107
   1,2-Diacyl-sn-glycerol didodecanoyl + ATP => ADP + 1,2-didodecanoyl-sn-glycerol 3-phosphate  (cytosol)
   Genes: WP_270357344.1

167. CDP-diacylglycerol synthetase (n-C12:0) (rxn08306_c0), EC 2.7.7.41
   1,2-didodecanoyl-sn-glycerol 3-phosphate + CTP => CDP-1,2-didodecanoylglycerol + PPi + H+  (cytosol)
   Genes: WP_270356662.1

168. Undecaprenyl-diphospho-N-acetylmuramoyl-(N-acetylglucosamine)- (rxn03409_c0), EC 6.3.1.2
   ATP + NH3 + Undecaprenyl-diphospho-N-acetylmuramoyl--N-acetylglucosamine-L-ala-D-glu-meso-2-6-diaminopimeloyl-D-ala-D-ala => Undecaprenyl-diphospho-N-acetylmuramoyl-(N-acetylglucosamine)-L-alanyl-D-glutaminyl-meso-2,6-diaminopimeloyl-D-alanyl-D-alanine + ADP + Phosphate + H+  (cytosol)
   Genes: WP_022740169.1

169. 3-hydroxyacyl-[acyl-carrier-protein] dehydratase (n-C14:1) (rxn07977_c0), EC 4.2.1.61
   (R)-3-hydroxy-cis-myristol-7-eoyl-[acyl-carrier protein] <=> trans-3-cis-7-myristoleoyl-[acyl-carrier protein] + H2O  (cytosol)
   Genes: WP_223900573.1

170. myristoyl-lipoteichoic acid synthesis (n=24), linked, N-acetylglucosamine substituted (rxn10308_c0), EC 2.7.8.-
   Myristoyllipoteichoic acid (n=24), linked, unsubstituted + 24 UDP-N-acetylglucosamine <=> Myristoyllipoteichoic acid (n=24), linked, N-acetyl-D-glucosamine + 24 UDP  (cytosol)
   Genes: WP_117285198.1

171. 4-amino-2-methyl-5-phosphomethylpyrimidine synthetase (rxn08131_c0)
   H2O + NAD + AIR <=> NADH + 2 Formate + 4 H+ + 4-Amino-5-phosphomethyl-2-methylpyrimidine  (cytosol)
   Genes: WP_270358457.1

172. isotetradecanoyl-Diacylglycerol kinase (rxn10255_c0), EC 2.7.1.107
   1,2-Diisotetradecanoyl-sn-glycerol + ATP <=> ADP + 1,2-diisotetradecanoyl-sn-glycerol 3-phosphate  (cytosol)
   Genes: WP_270357344.1

173. isotetradecanoyl-phosphatidate cytidylyltransferase (rxn10222_c0), EC 2.7.7.41
   1,2-diisotetradecanoyl-sn-glycerol 3-phosphate + CTP => CDP-1,2-diisotetradecanoylglycerol + PPi + H+  (cytosol)
   Genes: WP_270356662.1

174. isotetradecanoyl-lipoteichoic acid synthesis (n=24), linked, N-acetylglucosamine substituted (rxn10312_c0), EC 2.7.8.-
   Isotetradecanoyllipoteichoic acid (n=24), linked, unsubstituted + 24 UDP-N-acetylglucosamine <=> Isotetradecanoyllipoteichoic acid (n=24), linked, N-acetyl-D-glucosamine + 24 UDP  (cytosol)
   Genes: WP_117285198.1

175. polyphosphate kinase (rxn00104_c0), EC 2.7.4.1
   ATP + PPi + H+ <=> ADP + Triphosphate  (cytosol)
   Genes: WP_270356384.1

176. adenylate kinase (Inorganic triphosphate) (rxn10052_c0)
   Triphosphate + AMP <=> ADP + PPi  (cytosol)
   Genes: WP_022740320.1

177. D-Carnitine-CoA Ligase (rxn08260_c0)
   D-Carnitine + ATP + CoA + H+ => D-carnitinyl-CoA + ADP + Phosphate  (cytosol)
   Genes: WP_270357630.1 or WP_270357630.1

178. Nucleoside triphosphate pyrophosphorylase (dttp) (rxn09014_c0), EC 3.6.1.-
   H2O + TTP => PPi + 2 H+ + dTMP  (cytosol)
   Genes: WP_270358129.1

179. diacylglycerol kinase (n-C14:0) (rxn08295_c0), EC 2.7.1.107
   1,2-Diacyl-sn-glycerol ditetradecanoyl + ATP => ADP + 1,2-ditetradecanoyl-sn-glycerol 3-phosphate  (cytosol)
   Genes: WP_270357344.1

180. diacylglycerol kinase (n-C16:1) (rxn08298_c0), EC 2.7.1.107
   1,2-Diacyl-sn-glycerol dihexadec-9-enoyl + ATP => ADP + 1,2-dihexadec-9-enoyl-sn-glycerol 3-phosphate  (cytosol)
   Genes: WP_270357344.1

181. CDP-diacylglycerol synthetase (n-C16:1) (rxn08310_c0), EC 2.7.7.41
   1,2-dihexadec-9-enoyl-sn-glycerol 3-phosphate + CTP => CDP-1,2-dihexadec-9-enoylglycerol + PPi + H+  (cytosol)
   Genes: WP_270356662.1

182. rxn04132 (rxn04132_c0)
   5-Hydroxyisourate + H2O => CO2 + H+ + (R)-Allantoin  (cytosol)

183. rxn04133 (rxn04133_c0)
   H2O + 5-Hydroxyisourate => Allantoin + CO2 + H+  (cytosol)

184. RXN-13329 (rxn23589_c0)
   NH3 + Glyoxalate => Iminoglycine + H2O  (cytosol)

185. rxn12008 (rxn12008_c0), EC 2.5.1.-
   all-trans-Heptaprenyl diphosphate + Isopentenyldiphosphate => PPi + H+ + Farnesylfarnesylgeraniol  (cytosol)

186. TECA4S (rxn10197_c0)
   30 UDP-N-acetyl-D-galactosamine + H2O + 30 UDP-glucose => 30 UDP + 30 H+ + 30 UMP + tcam  (cytosol)

187. stearoyl-UDP-glucosyltransferase (monoglucosyl) (rxn10282_c0)
   UDP-glucose + 1,2-Diacyl-sn-glycerol dioctadecanoyl => Monoglucosyl-1,2 distearoylglycerol + UDP  (cytosol)

188. stearoyl-UDP-glucosyltransferase (diglucosyl) (rxn10273_c0)
   UDP-glucose + Monoglucosyl-1,2 distearoylglycerol => UDP + Diglucosyl-1,2 distearoylglycerol  (cytosol)

189. stearoyl-lipoteichoic acid synthesis (n=24), linked, unsubstituted (rxn10291_c0), EC 2.7.8.12
   24 CDPglycerol + Diglucosyl-1,2 distearoylglycerol => 24 CMP + 24 H+ + Stearoyllipoteichoic acid (n=24), linked, unsubstituted  (cytosol)

190. stearoyl-lipoteichoic acid synthesis (n=24), linked, N-acetylglucosamine substituted (rxn10309_c0), EC 2.7.8.-
   Stearoyllipoteichoic acid (n=24), linked, unsubstituted + 24 UDP-N-acetylglucosamine <=> Stearoyllipoteichoic acid (n=24), linked, N-acetyl-D-glucosamine + 24 UDP  (cytosol)
   Genes: WP_117285198.1

191. stearoyl-lipoteichoic acid synthesis (n=24), linked, glucose substituted (rxn10300_c0), EC 2.4.1.52
   24 UDP-glucose + Stearoyllipoteichoic acid (n=24), linked, unsubstituted => 24 UDP + Stearoyllipoteichoic acid (n=24), linked, glucose substituted  (cytosol)

192. Adenosine 3',5'-bisphosphate 3'-phosphohydrolase (rxn00137_c0), EC 3.1.3.7
   H2O + Adenosine 3-5-bisphosphate => Phosphate + AMP  (cytosol)

193. 1,4-alpha-glucan-branching enzyme (rxn05740_c0)
   Phosphate + Glycogen => Glucose-1-phosphate + glycogen(n-1)  (cytosol)

194. CDP-glycerol:poly(glycerophosphate) glycerophosphotransferase (rxn10192_c0), EC 2.7.8.12
   45 CDPglycerol + N-Acetyl-beta-D-mannosaminyl-1,4-N-acetyl-D- glucosaminyldiphosphoundecaprenol => 45 CMP + 45 H+ + Prenol-45n teichoic acid  (cytosol)

195. Poly(glycerol-phosphate) alpha-glucosyltransferase (rxn10193_c0), EC 2.4.1.52
   45 UDP-glucose + Prenol-45n teichoic acid => 45 UDP + Prenol-45n teichoic acid-glucose substituted  (cytosol)

196. riboflavin synthase alpha chain (rxn11279_c0)
   5-Amino-6--5-phosphoribitylaminouracil + 4--1-D-Ribitylamino-5-aminouracil => Phosphate + 2 6-7-Dimethyl-8--1-D-ribityllumazine  (cytosol)

197. 3-oxoacyl-[acyl-carrier-protein] reductase (rxn12943_c0)
   NADPH + H+ + 3-oxotetradecanoyl-acp => 3-hydroxytetradecanoyl-acp + NADP  (cytosol)

198. 3-hydroxyacyl-[acyl-carrier-protein] dehydrase (rxn12934_c0)
   3-hydroxytetradecanoyl-acp => H2O + (2E)-Tetradecenoyl-[acp]  (cytosol)

199. RXN-7678 (rxn30917_c0)
   NADP + Chlorophyll b => NADPH + O2 + 7(1)-Hydroxychlorophyll a  (cytosol)

200. rxn47493_c0
   NH3 + phosphoribulosylformimino-AICAR-phosphate => H2O + H+ + D-erythro-imidazol-glycerol-phosphate + AICAR  (cytosol)

201. NADH dehydrogenase (menaquinone-8 & 0 protons) (rxn08971_c0), EC 1.6.5.3
   Menaquinone 8 + NADH + H+ => Menaquinol 8 + NAD  (cytosol)
   Genes: WP_270356074.1

202. fumarate reductase (rxn08527_c0), EC 1.3.99.1
   Fumarate + Menaquinol 8 <=> Succinate + Menaquinone 8  (cytosol)
   Genes: WP_270357508.1 or WP_022741461.1 or WP_270356082.1 or WP_270356212.1 or WP_270355797.1 or WP_270356702.1 or WP_270356924.1 or WP_270357506.1 or WP_270358292.1 or WP_270356704.1 or WP_270358382.1 or WP_270356336.1 or WP_270356364.1 or WP_270356308.1

203. fumarate reductase (rxn08528_c0), EC 1.3.99.1
   Fumarate + 2-Demethylmenaquinol 8 <=> Succinate + 2-Demethylmenaquinone 8  (cytosol)
   Genes: WP_270357508.1 or WP_022741461.1 or WP_270356082.1 or WP_270356212.1 or WP_270355797.1 or WP_270356702.1 or WP_270356924.1 or WP_270357506.1 or WP_270358292.1 or WP_270356704.1 or WP_270358382.1 or WP_270356336.1 or WP_270356364.1 or WP_270356308.1

204. quinone reductase (rxn08976_c0), EC 1.6.5.2, 1.6.5.3
   2-Demethylmenaquinone 8 + NADH + H+ => NAD + 2-Demethylmenaquinol 8  (cytosol)
   Genes: WP_270356074.1

205. Trimethylamine N-oxide reductase (demethylmenaquinol 8) (rxn09315_c0)
   (CH3)3NO + H+ + 2-Demethylmenaquinol 8 <=> (CH3)3N + H2O + 2-Demethylmenaquinone 8  (cytosol)
   Genes: WP_223901206.1 or WP_114538773.1 or WP_270355828.1 or WP_270357677.1 or WP_270356412.1 or WP_270358140.1 or WP_270358149.1 or WP_270358340.1 or WP_270356441.1 or WP_114538781.1 or WP_270357467.1 or WP_173112677.1 or WP_270357692.1 or WP_270356960.1 or WP_114538780.1 or WP_114548968.1 or WP_270356396.1 or WP_270355827.1 or WP_270357500.1 or WP_022739168.1 or WP_114538615.1 or WP_270356135.1 or WP_022739171.1 or WP_270356413.1 or WP_114538688.1 or WP_270357468.1 or WP_270357399.1 or WP_270356134.1 or WP_270358147.1 or WP_270357691.1 or WP_270357502.1 or WP_270356958.1

206. Dimethyl sulfoxide reductase (Demethylmenaquinol 8) (rxn08356_c0)
   DMSO + 2-Demethylmenaquinol 8 <=> H2O + Methyl sulfide + 2-Demethylmenaquinone 8  (cytosol)
   Genes: WP_223901206.1 or WP_114538773.1 or WP_270355828.1 or WP_270357677.1 or WP_270356412.1 or WP_270358140.1 or WP_270358149.1 or WP_270358340.1 or WP_270356441.1 or WP_114538781.1 or WP_270357467.1 or WP_173112677.1 or WP_270357692.1 or WP_270356960.1 or WP_114538780.1 or WP_114548968.1 or WP_270356396.1 or WP_270355827.1 or WP_270357500.1 or WP_022739168.1 or WP_114538615.1 or WP_270356135.1 or WP_022739171.1 or WP_270356413.1 or WP_114538688.1 or WP_270357468.1 or WP_270357399.1 or WP_270356134.1 or WP_270358147.1 or WP_270357691.1 or WP_270357502.1 or WP_270356958.1

207. Dimethyl sulfoxide reductase (Menaquinol 8) (rxn08354_c0)
   DMSO + Menaquinol 8 <=> Methyl sulfide + H2O + Menaquinone 8  (cytosol)
   Genes: WP_223901206.1 or WP_114538773.1 or WP_270355828.1 or WP_270357677.1 or WP_270356412.1 or WP_270358140.1 or WP_270358149.1 or WP_270358340.1 or WP_270356441.1 or WP_114538781.1 or WP_270357467.1 or WP_173112677.1 or WP_270357692.1 or WP_270356960.1 or WP_114538780.1 or WP_114548968.1 or WP_270356396.1 or WP_270355827.1 or WP_270357500.1 or WP_022739168.1 or WP_114538615.1 or WP_270356135.1 or WP_022739171.1 or WP_270356413.1 or WP_114538688.1 or WP_270357468.1 or WP_270357399.1 or WP_270356134.1 or WP_270358147.1 or WP_270357691.1 or WP_270357502.1 or WP_270356958.1